Degradation of aromatic compounds - Proteus appendicitidis
KEGG pathway papp01220
Organism: Proteus appendicitidis (Prokaryotes > Bacteria > Enterobacteria > Proteus)
Genes are placed on KEGG's reference pathway by orthology. The organism may not use every step.
Only part of this genome's gene assignments is listed here.
Class: Pathway map

Microorganisms are known to be capable of degrading diverse chemical substances including man-made chemicals in the environment that are mostly aromatic compounds. This diagram illustrates combination patterns of reaction modules for biodegradation of aromatic compounds, consisting of three main types of ring dihydroxylation modules, followed by meta- or ortho-cleavage modules, together with an optional preprocessing module for converting methyl group to carboxyl group on the aromatic ring.

Reactions:
Acetaldehyde => Acetyl-CoA. Acetaldehyde + CoA + NAD+ <=> Acetyl-CoA + NADH + H+ (R00228, EC 1.2.1.10). Catalysed by acetaldehyde dehydrogenase / alcohol dehydrogenase: adhE (QQS39_10650).
4-Hydroxyphenylacetate => 3,4-Dihydroxyphenylacetate. 4-Hydroxyphenylacetate + Oxygen + NADH + H+ <=> 3,4-Dihydroxyphenylacetate + NAD+ + H2O (R02698, EC 1.14.14.9). Catalysed by flavin reductase (NADH): hpaC (QQS39_04365).
1-Hydroxymethylnaphthalene => 1-Naphthaldehyde. 1-Hydroxymethylnaphthalene + NAD+ <=> 1-Naphthaldehyde + NADH + H+ (R06917, EC 1.1.1.1). Catalysed by acetaldehyde dehydrogenase / alcohol dehydrogenase: adhE.
(2-Naphthyl)methanol => 2-Naphthaldehyde. (2-Naphthyl)methanol + NAD+ <=> 2-Naphthaldehyde + NADH + H+ (R06927, EC 1.1.1.1). Catalysed by acetaldehyde dehydrogenase / alcohol dehydrogenase: adhE.
